One subsystem of PJ (cumbof/muODE), a genome-scale metabolic model of an organism or community that the file does not name: 8 reactions and 7 genes.

- H2O + 2 ATP + L-Glutamine + H2CO3 → Phosphate + 2 H+ + 2 ADP + L-Glutamate + Carbamoylphosphate in the cytosol. hydrogen-carbonate:L-glutamine amido-ligase (ADP-forming, carbamate-phosphorylating) (EC 6.3.5.5), encoded by (CP102285_1_1569 or CP102285_1_3531) and CP102285_1_1570.
- 2-Oxoglutarate + N2-Succinyl-L-ornithine ⇌ L-Glutamate + N-Succinyl-L-glutamate 5-semialdehyde in the cytosol. N2-succinyl-L-ornithine:2-oxoglutarate 5-aminotransferase (EC 2.6.1.81), encoded by CP102285_1_34.
- ATP + NADPH + L-Glutamate + Succinyl-CoA → Phosphate + ADP + NADP + CoA + N-Succinyl-L-glutamate 5-semialdehyde in the cytosol. Synthesis of N-succinyl-L-Glutamate 5-semialdehyde (pseudo), no gene assigned.
- H+ + Carbamoylphosphate + N2-Succinyl-L-ornithine ⇌ Phosphate + N-Succinyl-L-citrulline in the cytosol. carbamoyl-phosphate:N2-succinyl-L-ornithine carbamoyltransferase (EC 2.1.3.11), encoded by CP102285_1_19.
- H2O + N-Succinyl-L-citrulline → 2 H+ + Succinate + Citrulline in the cytosol. N-succinyl-L-Citrulline desuccinylase (putative), no gene assigned.
- ATP + L-Aspartate + Citrulline → PPi + 2 H+ + AMP + L-Argininosuccinate in the cytosol. L-Citrulline:L-aspartate ligase (AMP-forming) (EC 6.3.4.5), encoded by CP102285_1_36.
- L-Argininosuccinate ⇌ Fumarate + L-Arginine in the cytosol. 2-(Nomega-L-arginino)succinate arginine-lyase (fumarate-forming) (EC 4.3.2.1), encoded by CP102285_1_3770.
- 2 ATP + H2CO3 + NH3 → Phosphate + 2 H+ + 2 ADP + Carbamoylphosphate in the cytosol. rxn07456 (EC 6.3.5.5), encoded by (CP102285_1_1569 or CP102285_1_3531) and CP102285_1_1570.

Subsystem: ARGSYN-SUCC-PWY